1163739.3 (emmamglass/PATHGENN): Folate biosynthesis
Organism: Helicobacter pylori Shi417
16 reactions and 14 genes.
The model file names no subsystems; reactions are grouped by the subsystem or pathway that their identifiers have in BiGG, VMH, KEGG or MetaCyc, so a group may be only a fragment of its pathway.
The model names genes by KEGG entries, such as wsu:WS2117. These are probably homologs, not this organism's own genes.

reaction | equation | compartment | EC | gene rule | PMID
rxn00302_c: Gtp 8,9-Hydrolase | H2O + GTP -> Formamidopyrimidine nucleoside triphosphate + H+ | cytosol | 3.5.4.16 | wsu:WS2117 or hps:HPSH_04890 or hhr:HPSH417_04675 | -
rxn03419_c: Formamidopyrimidine Nucleoside Triphosphate Amidohydrolase | H2O + Formamidopyrimidine nucleoside triphosphate <-> Formate + 2,5-Diaminopyrimidine nucleoside triphosphate + H+ | cytosol | 3.5.4.16 | wsu:WS2117 or hps:HPSH_04890 or hhr:HPSH417_04675 | -
rxn03421_c: 2,5-Diaminopyrimidine Nucleoside Triphosphate Mutase | 2,5-Diaminopyrimidine nucleoside triphosphate <-> 2,5-Diamino-6-(5'-triphosphoryl-3',4'-trihydroxy-2'-oxopentyl)- amino-4-oxopyrimidine | cytosol | 3.5.4.16 | wsu:WS2117 or hps:HPSH_04890 or hhr:HPSH417_04675 | -
rxn03174_c: 2-Amino-4-Hydroxy-6-(Erythro-1,2,3-Trihydroxypropyl) Dihydropteridine Triphosphate Hydrolase | 2,5-Diamino-6-(5'-triphosphoryl-3',4'-trihydroxy-2'-oxopentyl)- amino-4-oxopyrimidine -> 7,8-Dihydroneopterin 3'-triphosphate + H2O | cytosol | 3.5.4.16 | wsu:WS2117 or hps:HPSH_04890 or hhr:HPSH417_04675 | -
rxn02986_c: 2-Amino-4-Hydroxy-6-(Erythro-1,2,3-Trihydroxypropyl) Dihydropteridine Triphosphate Lyase | 7,8-Dihydroneopterin 3'-triphosphate <-> Triphosphate + 6-Pyruvoyltetrahydropterin | cytosol | 4.2.3.12 | hhp:HPSH112_04840 or hpye:HPOKI154_00385 | -
rxn16806_c: 7,8-Dihydroneopterin 3'-Triphosphate Acetaldehyde-Lyase (6-Carboxy-5,6,7,8-Tetrahydropterin And Triphosphate-Forming) | H2O + 7,8-Dihydroneopterin 3'-triphosphate <-> 2-amino-4-oxo-3,4,5,6,7,8-hexahydropteridine-6-carboxylate + H+ + Acetaldehyde + Triphosphate | cytosol | 4.1.2.50 | hhp:HPSH112_04840 or hpye:HPOKI154_00385 | -
rxn03173_c: Dihydroneopterin triphosphate pyrophosphatase | H2O + 7,8-Dihydroneopterin 3'-triphosphate -> Dihydroneopterin phosphate + PPi + H+ | cytosol | 3.6.1.-, 3.6.1.67 | rev:HUE57_15185 | -
rxn20499_c: Aminodeoxychorismate Synthase | Chorismate + L-Glutamine <-> ADC + L-Glutamate | cytosol | 2.6.1.85 | hps:HPSH_01520 | -
rxn19488_c: 7,8-dihydrofolate synthetase | Dihydropteroate + ATP + L-Glutamate -> Dihydrofolate + ADP + Phosphate + H+ | cytosol | 6.3.2.12, 6.3.2.17 | hhr:HPSH417_07845 | -
rxn19071_c: Aminodeoxychorismate Lyase | ADC -> ABEE + Pyruvate + H+ | cytosol | 4.1.3.38 | hps:HPSH_01520 | -
rxn30380_c: (2-amino-4-hydroxy-7,8-dihydropteridin-6-yl)methyl-diphosphate:4-aminobenzoate 2-amino-4-hydroxydihydropteridine-6-methenyltransferase | ABEE + 2-Amino-4-hydroxy-6-hydroxymethyl-7-8-dihydropteridinediphosphate -> PPi + Dihydropteroate | cytosol | 2.5.1.15 | hhr:HPSH417_06040 | -
rxn30369_c: 2-Amino-4-hydroxy-6-hydroxymethyl-7,8-dihydropteridine:4- | ABEE + 6-hydroxymethyl dihydropterin <-> H2O + Dihydropteroate | cytosol | 2.5.1.15 | hhr:HPSH417_06040 | -
rxn24829_c: Molybdenum Cofactor Biosynthesis Protein 1 | H2O + GTP -> 8-amino-2,12,12-trihydroxy-4,4a,5a,6,9,10,11,11a,12,12a-decahydro-[1,3,2]dioxaphosphinino[4',5':5,6]pyrano[3,2-g]pteridine 2-oxide + PPi + H+ | cytosol | 4.1.99.18 | hhr:HPSH417_03720 or tpe:Tpen_0597 | -
rxn16824_c: 7-carboxy-7-carbaguanine:ammonia ligase (ADP-forming) | 2-amino-4-oxo-4,7-dihydro-3H-pyrrolo[2,3-d]pyrimidine-5-carboxylate + ATP + NH3 -> 7-Cyano-7-deazaguanine + H2O + ADP + Phosphate + H+ | cytosol | 6.3.4.20 | hhp:HPSH112_03820 | -
rxn30368_c: Dihydroneopterin Aldolase | Dihydroneopterin <-> Glycolaldehyde + 6-hydroxymethyl dihydropterin | cytosol | 4.1.2.25 | hhr:HPSH417_07370 | -
rxn30396_c: 2-amino-4-hydroxy-6-hydroxymethyldihydropteridine diphosphokinase | ATP + 6-hydroxymethyl dihydropterin <-> 2-Amino-4-hydroxy-6-hydroxymethyl-7-8-dihydropteridinediphosphate + AMP + 2 H+ | cytosol | 2.7.6.3 | hhr:HPSH417_02055 | -

Genes: wsu:WS2117, hps:HPSH_04890, hhr:HPSH417_04675, hhr:HPSH417_07845, hps:HPSH_01520, hhr:HPSH417_03720, tpe:Tpen_0597, hhp:HPSH112_04840, hpye:HPOKI154_00385, hhp:HPSH112_03820, hhr:HPSH417_07370, hhr:HPSH417_02055, hhr:HPSH417_06040, rev:HUE57_15185